Starch and sucrose metabolism - Thermococcus sp. 5-4
KEGG pathway thh00500
Organism: Thermococcus sp. 5-4 (Prokaryotes > Archaea > Methanobacteriota > Thermococcus)
Derived from the reference map by orthology, which does not show that the pathway is active here.
Class: Metabolism > Carbohydrate metabolism

Glycogen biosynthesis, glucose-1P => glycogen/starch (module M00854, complete in this genome):
(1) D-Glucose 1-phosphate => UDP-glucose. UTP + D-Glucose 1-phosphate <=> Diphosphate + UDP-glucose (R00289, EC 2.7.7.9). Catalysed by UTP--glucose-1-phosphate uridylyltransferase: galU (CDI07_00010), galU (CDI07_09310).
(2) UDP-glucose => Amylose. UDP-glucose + Amylose <=> UDP + Amylose (R00292, EC 2.4.1.242). Catalysed by glycogen synthase: CDI07_09930.
(3) From the substrate of step 1: D-Glucose 1-phosphate => ADP-glucose. Reaction R00948. No gene is listed for this step.
(4) ADP-glucose => Amylose. ADP-glucose + Amylose <=> ADP + Amylose (R02421, EC 2.4.1.242). Catalysed by glycogen synthase: CDI07_09930.
(5) Amylose <=> Starch (R02110, EC 2.4.1.18). Catalysed by 1,4-alpha-glucan branching enzyme: CDI07_01485.

Glycogen degradation, glycogen => glucose-6P (module M00855, partly present):
(1) Starch => D-Glucose 1-phosphate. Starch + Orthophosphate <=> Amylose + D-Glucose 1-phosphate (R02111, EC 2.4.1.1). Catalysed by glycogen phosphorylase: CDI07_02075; 4-alpha-glucanotransferase: CDI07_09465.
(2) D-Glucose 1-phosphate <=> D-Glucose 6-phosphate (R08639, EC 5.4.2.2). Catalysed by phosphomannomutase / phosphoglucomutase: glmM (CDI07_01790).

Further reactions:
- D-Glucose + ADP-glucose => alpha,alpha-Trehalose. ADP-glucose + D-Glucose <=> alpha,alpha-Trehalose + ADP (R08946, EC 2.4.1.245). Catalysed by trehalose synthase: CDI07_06705.
- D-Glucose + UDP-glucose => alpha,alpha-Trehalose. UDP-glucose + D-Glucose <=> alpha,alpha-Trehalose + UDP (R11306, EC 2.4.1.245). Catalysed by trehalose synthase: CDI07_06705.
- D-Glucose 6-phosphate <=> D-Fructose 6-phosphate (R00771, EC 5.3.1.9). Catalysed by glucose-6-phosphate isomerase, archaeal: CDI07_01760.
- Cellobiose => D-Glucose. Cellobiose + H2O <=> 2 D-Glucose (R00306, EC 3.2.1.21). Catalysed by beta-glucosidase: CDI07_08170.
- Cellodextrin => Cellobiose + D-Glucose. Cellodextrin + (n-2) H2O <=> (n-2) D-Glucose + Cellobiose (R02887, EC 3.2.1.21). Catalysed by beta-glucosidase: CDI07_08170.
- Starch <=> Dextrin + Maltose (R02112, EC 3.2.1.133). Catalysed by cyclomaltodextrinase / maltogenic alpha-amylase / neopullulanase: CDI07_03875, CDI07_09920.
- Maltose => D-Glucose + Amylose. Amylose + n D-Glucose <=> n Maltose (R05196, EC 2.4.1.25). Catalysed by 4-alpha-glucanotransferase: CDI07_09465.
- Starch <=> Cyclomaltodextrin (R11260, EC 2.4.1.19). Catalysed by cyclomaltodextrin glucanotransferase: CDI07_07550.
- Cyclomaltodextrin => Maltodextrin. Cyclomaltodextrin + H2O <=> Maltodextrin (R03122, EC 3.2.1.54). Catalysed by cyclomaltodextrinase / maltogenic alpha-amylase / neopullulanase: CDI07_03875, CDI07_09920.
- Maltodextrin => Maltose. Maltodextrin + H2O <=> Maltose (R11262, EC 3.2.1.133). Catalysed by cyclomaltodextrinase / maltogenic alpha-amylase / neopullulanase: CDI07_03875, CDI07_09920.
- D-Fructose => D-Fructose 6-phosphate. ATP + D-Fructose <=> ADP + D-Fructose 6-phosphate (R00760, EC 2.7.1.4). Catalysed by fructokinase: CDI07_06680.
- beta-D-Glucoside => D-Glucose. beta-D-Glucoside + H2O <=> D-Glucose + ROH (R03527, EC 3.2.1.21). Catalysed by beta-glucosidase: CDI07_08170.

Modules complete in this genome:
- Glycogen biosynthesis, glucose-1P => glycogen/starch (M00854)
